A KEGG organism pathway
Organism: Burkholderia thailandensis 2002721723 (Prokaryotes > Bacteria > Betaproteobacteria > Burkholderia)
Derived from the reference map by orthology, which does not show that the pathway is active here.

[Reaction sequence 1]
1. Oxaloacetate + Propanoyl-CoA <=> 2-Methylcitrate. 2-Methylcitrate + CoA <=> Propanoyl-CoA + Oxaloacetate + H2O (R00931, EC 2.3.3.5). Catalysed by 2-methylcitrate synthase: BTQ_5474.
2. 2-Methylcitrate => 2-Methyl-trans-aconitate. 2-Methylcitrate <=> 2-Methyl-trans-aconitate + H2O (R11263, EC 4.2.1.117). Catalysed by 2-methylcitrate dehydratase (2-methyl-trans-aconitate forming): acnD (BTQ_5473).
3. 2-Methyl-trans-aconitate <=> (Z)-But-2-ene-1,2,3-tricarboxylate (R11264, EC 5.3.3.-). Catalysed by 2-methylaconitate isomerase: prpF (BTQ_5472).
- Alternative to steps 2-3: 2-Methylcitrate => (Z)-But-2-ene-1,2,3-tricarboxylate. 2-Methylcitrate <=> (Z)-But-2-ene-1,2,3-tricarboxylate + H2O (R04424, EC 4.2.1.79). Catalysed by 2-methylcitrate dehydratase: BTQ_5525, prpD (BTQ_3947).
4. (Z)-But-2-ene-1,2,3-tricarboxylate <=> (2S,3R)-3-Hydroxybutane-1,2,3-tricarboxylate. (2S,3R)-3-Hydroxybutane-1,2,3-tricarboxylate <=> (Z)-But-2-ene-1,2,3-tricarboxylate + H2O (R04425, EC 4.2.1.99). Catalysed by aconitate hydratase A / 2-methylisocitrate dehydratase: acnA (BTQ_3946).
5. (2S,3R)-3-Hydroxybutane-1,2,3-tricarboxylate <=> Succinate. (2S,3R)-3-Hydroxybutane-1,2,3-tricarboxylate <=> Pyruvate + Succinate (R00409, EC 4.1.3.30). Catalysed by methylisocitrate lyase: prpB (BTQ_5475).
6. Succinate => Fumarate. Quinone + Succinate <=> Hydroquinone + Fumarate (R02164, EC 1.3.5.1). Catalysed by succinate dehydrogenase flavoprotein subunit: sdhA (BTQ_3954); succinate dehydrogenase iron-sulfur subunit: BTQ_3655, BTQ_3955; succinate dehydrogenase cytochrome b subunit: sdhC (BTQ_3952); succinate dehydrogenase membrane anchor subunit: sdhD (BTQ_3953).
7. Fumarate => (S)-Malate. (S)-Malate <=> Fumarate + H2O (R01082, EC 4.2.1.2). Catalysed by fumarate hydratase, class I: BTQ_5298; fumarate hydratase, class II: fumC (BTQ_2236).
8. (S)-Malate => Oxaloacetate. (S)-Malate + NAD+ <=> Oxaloacetate + NADH + H+ (R00342, EC 1.1.1.37). Catalysed by malate dehydrogenase: mdh (BTQ_3950), mdh (BTQ_4904).

[Further reactions]
- Propenoyl-CoA <=> 3-Hydroxypropionyl-CoA. 3-Hydroxypropionyl-CoA <=> Propenoyl-CoA + H2O (R03045, EC 4.2.1.17). Catalysed by enoyl-CoA hydratase: BTQ_2834; 3-hydroxyacyl-CoA dehydrogenase / enoyl-CoA hydratase / 3-hydroxybutyryl-CoA epimerase: BTQ_81.
- 3-Oxopropanoate => Acetyl-CoA. 3-Oxopropanoate + CoA + NAD+ <=> Acetyl-CoA + CO2 + NADH + H+ (R00705, EC 1.2.1.18, 1.2.1.27). Catalysed by malonate-semialdehyde dehydrogenase (acetylating) / methylmalonate-semialdehyde dehydrogenase: mmsA (BTQ_4946), mmsA (BTQ_7), mmsA (BTQ_5087).
- 3-Oxopropanoate => Acetyl-CoA. 3-Oxopropanoate + CoA + NADP+ <=> Acetyl-CoA + CO2 + NADPH + H+ (R00706, EC 1.2.1.18). Catalysed by malonate-semialdehyde dehydrogenase (acetylating) / methylmalonate-semialdehyde dehydrogenase: mmsA.
- Propanoyl-CoA <=> Propionyladenylate. Propionyladenylate + CoA <=> AMP + Propanoyl-CoA (R00926, EC 6.2.1.1). Catalysed by acetyl-CoA synthetase: BTQ_1265, acs (BTQ_5295), BTQ_4214, BTQ_5088.
- Propionyladenylate <=> Propanoate. ATP + Propanoate <=> Diphosphate + Propionyladenylate (R01354, EC 6.2.1.1). Catalysed by acetyl-CoA synthetase: BTQ_1265, acs, BTQ_4214, BTQ_5088.
- Propanoyl phosphate <=> Propanoyl-CoA. Propanoyl-CoA + Orthophosphate <=> Propanoyl phosphate + CoA (R00921, EC 2.3.1.8). Catalysed by phosphate acetyltransferase: BTQ_3710.
- Thiamin diphosphate + 2-Oxobutanoate => 2-(alpha-Hydroxypropyl)thiamine diphosphate. 2-Oxobutanoate + Thiamin diphosphate <=> 2-(alpha-Hydroxypropyl)thiamine diphosphate + CO2 (R10996, EC 1.2.4.4). Catalysed by 2-oxoisovalerate dehydrogenase E1 component subunit alpha: bkdA1 (BTQ_5591), pdhA (BTQ_3532); 2-oxoisovalerate dehydrogenase E1 component subunit beta: bkdA2 (BTQ_5590), BTQ_3533.
- 2-(alpha-Hydroxypropyl)thiamine diphosphate + Enzyme N6-(lipoyl)lysine <=> Enzyme N6-(S-propyldihydrolipoyl)lysine + Thiamin diphosphate (R10997, EC 1.2.4.4). Catalysed by 2-oxoisovalerate dehydrogenase E1 component subunit alpha: bkdA1, pdhA; 2-oxoisovalerate dehydrogenase E1 component subunit beta: bkdA2, BTQ_3533.
- Enzyme N6-(S-propyldihydrolipoyl)lysine => Enzyme N6-(dihydrolipoyl)lysine + Propanoyl-CoA. Propanoyl-CoA + Enzyme N6-(dihydrolipoyl)lysine <=> CoA + Enzyme N6-(S-propyldihydrolipoyl)lysine (R10998, EC 2.3.1.168). Catalysed by 2-oxoisovalerate dehydrogenase E2 component (dihydrolipoyl transacylase): BTQ_3535, bkdB (BTQ_5589).
- Enzyme N6-(dihydrolipoyl)lysine => Enzyme N6-(lipoyl)lysine. Enzyme N6-(dihydrolipoyl)lysine + NAD+ <=> Enzyme N6-(lipoyl)lysine + NADH + H+ (R07618, EC 1.8.1.4). Catalysed by dihydrolipoyl dehydrogenase: lpdA (BTQ_2048), lpdA (BTQ_1468), lpdA (BTQ_5588).
- Propanoate <=> Propanoyl phosphate. ATP + Propanoate <=> ADP + Propanoyl phosphate (R01353, EC 2.7.2.1). Catalysed by acetate kinase: ackA (BTQ_3709).
- 3-Oxopropanoate <=> beta-Alanine. L-Alanine + 3-Oxopropanoate <=> Pyruvate + beta-Alanine (R00907, EC 2.6.1.18). Catalysed by beta-alanine--pyruvate transaminase: BTQ_2417, BTQ_4947.
- beta-Alanine <=> 3-Oxopropanoate. beta-Alanine + 2-Oxoglutarate <=> 3-Oxopropanoate + L-Glutamate (R00908, EC 2.6.1.19). Catalysed by 4-aminobutyrate aminotransferase: gabT (BTQ_5400).
- Acetyl-CoA => Malonyl-CoA. ATP + Acetyl-CoA + HCO3- <=> ADP + Orthophosphate + Malonyl-CoA (R00742, EC 6.4.1.2). Catalysed by acetyl-CoA carboxylase, biotin carboxylase subunit: accC (BTQ_2767); acetyl-CoA carboxylase carboxyl transferase subunit alpha: accA (BTQ_4967), accA (BTQ_1967); acetyl-CoA carboxylase carboxyl transferase subunit beta: accD (BTQ_3974); acetyl-CoA carboxylase biotin carboxyl carrier protein: accB (BTQ_2766).
- (S)-Methylmalonate semialdehyde => Propanoyl-CoA. (S)-Methylmalonate semialdehyde + CoA + NAD+ <=> Propanoyl-CoA + CO2 + NADH + H+ (R00935, EC 1.2.1.27). Catalysed by malonate-semialdehyde dehydrogenase (acetylating) / methylmalonate-semialdehyde dehydrogenase: mmsA.
- Succinate <=> Succinyl-CoA. ATP + Succinate + CoA <=> ADP + Orthophosphate + Succinyl-CoA (R00405, EC 6.2.1.5). Catalysed by succinyl-CoA synthetase alpha subunit: sucD (BTQ_665); succinyl-CoA synthetase beta subunit: sucC (BTQ_664).
- Glycerone phosphate => Methylglyoxal. Glycerone phosphate <=> Methylglyoxal + Orthophosphate (R01016, EC 4.2.3.3). Catalysed by methylglyoxal synthase: mgsA (BTQ_1040).

Name of this pathway: Propanoate metabolism - Burkholderia thailandensis 2002721723
KEGG pathway btq00640
Class: Metabolism > Carbohydrate metabolism

[Modules complete in this genome]
- Methylcitrate cycle (M00982)
